One subsystem of KBase model GCF_000347695.1, a genome-scale metabolic model of Bifidobacterium thermophilum RBL67: 9 reactions and 1 gene.
The model file names no subsystems; reactions are grouped by the subsystem or pathway that their identifiers have in BiGG, VMH, KEGG or MetaCyc, so a group may be only a fragment of its pathway.

1. GTP 7,8-8,9-dihydrolase (diphosphate-forming), EC 3.5.4.25
   3 H2O + GTP -> PPi + Formate + 3 H+ + 2,5-Diamino-6-(5'-phosphoribosylamino)-4-pyrimidineone  (cytosol)

2. 2,5-Diamino-6-hydroxy-4-(5-phosphoribosylamino)-pyrimidine 2-aminohydrolase, EC 3.5.4.26
   H2O + H+ + 2,5-Diamino-6-(5'-phosphoribosylamino)-4-pyrimidineone -> NH3 + 5-Amino-6--5-phosphoribosylaminouracil  (cytosol)

3. 5-amino-6-(5-phosphoribitylamino)uracil:NADP+ 1'-oxidoreductase, EC 1.1.1.193
   NADPH + H+ + 5-Amino-6--5-phosphoribosylaminouracil -> NADP + 5-Amino-6--5-phosphoribitylaminouracil  (cytosol)

4. pyrimidine phosphatase, EC 3.1.3.-, 3.1.3.104
   H2O + 5-Amino-6--5-phosphoribitylaminouracil -> Phosphate + 4--1-D-Ribitylamino-5-aminouracil  (cytosol)

5. 5-amino-6-(D-ribitylamino)uracil butanedionetransferase, EC 2.5.1.78
   4--1-D-Ribitylamino-5-aminouracil + 3-4-dihydroxy-2-butanone4-phosphate -> 2 H2O + Phosphate + H+ + 6-7-Dimethyl-8--1-D-ribityllumazine  (cytosol)

6. 6,7-Dimethyl-8-(1-D-ribityl)lumazine:6,7-dimethyl-8-(1-D-ribityl)lumazine 2,3-butanediyltransferase, EC 2.5.1.9
   H+ + 2 6-7-Dimethyl-8--1-D-ribityllumazine -> Riboflavin + 4--1-D-Ribitylamino-5-aminouracil  (cytosol)

7. ATP:riboflavin 5'-phosphotransferase, EC 2.7.1.26
   ATP + Riboflavin <-> ADP + FMN + H+  (cytosol)
   Genes: D805_RS06550

8. ATP:FMN adenylyltransferase, EC 2.7.7.2
   ATP + FMN -> PPi + FAD  (cytosol)
   Genes: D805_RS06550

9. D-ribulose 5-phosphate formate-lyase (L-3,4-dihydroxybutan-2-one 4-phosphate-forming), EC 4.1.99.12
   D-Ribulose5-phosphate -> Formate + H+ + 3-4-dihydroxy-2-butanone4-phosphate  (cytosol)

Subsystem: Riboflavin metabolism